Fructose and mannose metabolism in Parabacteroides johnsonii
Subsystem of 387661.0 (lanl/friendlyNets), a genome-scale metabolic model of Parabacteroides johnsonii. It holds 12 reactions and 9 genes.
The model file names no subsystems; reactions are grouped by the subsystem or pathway that their identifiers have in BiGG, VMH, KEGG or MetaCyc, so a group may be only a fragment of its pathway.

1. D-Fructose 1-phosphate D-glyceraldehyde-3-phosphate-lyase, EC 4.1.2.13
   D-fructose-1-phosphate <=> D-Glyceraldehyde + Glycerone-phosphate  (cytosol)
   Genes: UEA88971.1

2. L-Rhamnulose-1-phosphate lactaldehyde-lyase, EC 4.1.2.19
   L-Rhamnulose 1-phosphate <=> Glycerone-phosphate + L-Lactaldehyde  (cytosol)
   Genes: UEA92158.1

3. GDP-L-fucose:NADP+ 4-oxidoreductase (3,5-epimerizing), EC 1.1.1.271
   GDP-L-fucose + NADP <=> NADPH + H+ + GDP-4-dehydro-D-rhamnose  (cytosol)
   Genes: UEA91415.1

4. L-Rhamnose ketol-isomerase, EC 5.3.1.14
   L-Rhamnose <=> L-Rhamnulose  (cytosol)
   Genes: UEA92160.1

5. ATP:L-rhamnulose 1-phosphotransferase, EC 2.7.1.5
   L-Rhamnulose + ATP => L-Rhamnulose 1-phosphate + ADP + H+  (cytosol)
   Genes: UEA92161.1

6. L-Rhamnose ketol-isomerase, EC 5.3.1.14
   beta-L-Rhamnose <=> L-Rhamnulose  (cytosol)
   Genes: UEA92160.1

7. L-Rhamnose ketol-isomerase, EC 5.3.1.14
   alpha-L-Rhamnose <=> L-Rhamnulose  (cytosol)
   Genes: UEA92160.1

8. D-Mannose 6-phosphate 1,6-phosphomutase, EC 5.4.2.8
   D-mannose-6-phosphate <=> D-Mannose1-phosphate  (cytosol)
   Genes: UEA91547.1

9. GTP:alpha-D-mannose-1-phosphate guanylyltransferase, EC 2.7.7.13
   D-Mannose1-phosphate + GTP => PPi + GDP-mannose  (cytosol)
   Genes: UEA89898.1

10. GDP-mannose 4,6-hydro-lyase (GDP-4-dehydro-6-deoxy-D-mannose-forming), EC 4.2.1.47
   GDP-mannose => H2O + GDP-4-dehydro-D-rhamnose  (cytosol)
   Genes: UEA91416.1

11. GDP:D-mannose-1-phosphate guanylyltransferase, EC 2.7.7.22
   GDP + D-Mannose1-phosphate => Phosphate + GDP-mannose  (cytosol)
   Genes: UEA89898.1 or UEA89364.1

12. ATP:D-fructose 6-phosphotransferase, EC 2.7.1.1, 2.7.1.4
   ATP + D-Fructose => 6-O-phosphonato-beta-D-fructofuranose + ADP + H+  (cytosol)